AGORA2 Streptococcus sanguinis SK1059: Plant polysaccharide degradation
Organism: Streptococcus sanguinis SK1059
5 reactions and 6 genes.

reaction | equation | compartment | EC | gene rule | PMID
UDP-apiose:apigenin 7-O-beta-D-glucoside 2-O-beta-D-apiofuranosyltransferase | Apigenin 7-O-beta-D-glucoside + UDP-apiose <=> Apigenin 7-O-[beta-D-apiosyl-(1->2)-beta-D-glucoside] + H+ + UDP | cytosol | - | HMPREF9396_RS11010 | -
a-galactosidase (stachyose) | H2O + Stachyose <=> D-Galactose + Raffinose | cytosol | 3.2.1.22 | WP_002926699.1 or HMPREF9396_RS09480 or WP_002924991.1 or HMPREF9396_RS04215 | -
Raffinose galactohydrolase | H2O + Raffinose => D-Galactose + Sucrose | cytosol | 3.2.1.22 | HMPREF9396_RS09480 or WP_002926699.1 or WP_002924991.1 or HMPREF9396_RS04215 | -
raffinose hydrolyzing enzyme | H2O + Raffinose => D-Fructose + Melibiose | cytosol | 3.2.1.26 | HMPREF9396_RS07230 | -
a-galactosidase (melibiose) | H2O + Melibiose => D-Galactose + D-glucose | cytosol | 3.2.1.22 | WP_002926699.1 or HMPREF9396_RS09480 or WP_002924991.1 or HMPREF9396_RS04215 | -